One subsystem of EMBL GEMs Olsenella profusa F0195, a genome-scale metabolic model of Olsenella profusa F0195: 18 reactions and 11 genes.
The model file names no subsystems; reactions are grouped by the subsystem or pathway that their identifiers have in BiGG, VMH, KEGG or MetaCyc, so a group may be only a fragment of its pathway.

- Acetyl-CoA + L-Homoserine <-> CoA + O Acetyl L homoserine in the cytosol. Homoserine O trans acetylase (EC 2.3.1.31), encoded by WP_021725153.1 or WP_021727467.1.
- Hydrogen sulfide + O Acetyl L homoserine -> Acetate + H+ + L-Homocysteine in the cytosol. O acetylhomoserine  thiol  lyase (EC 2.5.1.49), encoded by WP_021725153.1 or WP_040651642.1.
- S-Adenosyl-L-homocysteine + H2O <-> Adenosine + L-Homocysteine in the cytosol. Adenosylhomocysteinase (EC 3.3.1.1), no gene assigned.
- 5-Methyltetrahydrofolate + L-Homocysteine -> H+ + L-Methionine + 5,6,7,8-Tetrahydrofolate in the cytosol. Methionine synthase (EC 2.1.1.13), encoded by WP_021727035.1 or WP_084620981.1.
- ATP + H2O + L-Methionine -> S-Adenosyl-L-methionine + Phosphate + Diphosphate in the cytosol. Methionine adenosyltransferase (EC 2.5.1.6), encoded by WP_021725927.1.
- S-Adenosyl-L-methionine + Cytosine <-> S-Adenosyl-L-homocysteine + H+ + 5-Methylcytosine in the cytosol. Cytosine 5 methyltransferase (EC 2.1.1.37), no gene assigned.
- S-Adenosyl-L-homocysteine + H2O -> Adenine + S-Ribosyl-L-homocysteine in the cytosol. S-adenosylhomocysteine nucleosidase (EC 3.2.2.9), encoded by WP_021725303.1.
- S-Ribosyl-L-homocysteine -> 4,5-dihydroxy-2,3-pentanedione + L-Homocysteine in the cytosol. S-ribosylhomocysteine cleavage enzyme (EC 4.4.1.21), encoded by WP_021725290.1.
- 4,5-dihydroxy-2,3-pentanedione -> H2O + 4-hydroxy-5-methyl-3(2H)-furanone in the cytosol. 4,5-dihydroxy-2,3-pentanedione cyclization (spontaneous), spontaneous (no gene).
- 5-Methyltetrahydrofolate + L-Homocysteine -> L-Methionine + 5,6,7,8-Tetrahydrofolate in the cytosol. METS (EC 2.1.1.13), encoded by WP_021727035.1.
- Hydrogen peroxide + L-Methionine -> H2O + L-Methionine Sulfoxide in the cytosol. Methionine oxidation (spontaneous), spontaneous (no gene).
- L-Methionine Sulfoxide + Reduced thioredoxin -> H2O + L-Methionine + Oxidized thioredoxin in the cytosol. L-methionine-S-oxide reductase (EC 1.8.4.14), encoded by WP_021727291.1 or (WP_021725145.1 and WP_021727291.1).
- Hydrogen peroxide + L-Methionine -> H2O + L-methionine-R-sulfoxide in the cytosol. Methionine oxidation 2 (spontaneous), spontaneous (no gene).
- L-methionine-R-sulfoxide + Reduced thioredoxin -> H2O + L-Methionine + Oxidized thioredoxin in the cytosol. L-methionine-R-sulfoxide reductase (EC 1.8.4.14), encoded by WP_021727291.1.
- L-Homoserine + Succinyl-CoA -> CoA + O-Succinyl-L-homoserine in the cytosol. Homoserine O-succinyltransferase (EC 2.3.1.46), encoded by WP_021727467.1.
- L-Cysteine + O-Succinyl-L-homoserine -> L-Cystathionine + H+ + Succinate in the cytosol. O-succinylhomoserine lyase (L-cysteine) (EC 2.5.1.48), encoded by WP_021725153.1.
- L-Cystathionine + H2O -> L-Homocysteine + Ammonium + Pyruvate in the cytosol. Cystathionine b-lyase (EC 4.4.1.8), encoded by WP_021725153.1 or WP_021726951.1.
- Hydrogen sulfide + O-Succinyl-L-homoserine -> H+ + L-Homocysteine + Succinate in the cytosol. O-succinylhomoserine lyase (H2S) (EC 2.5.1.48), encoded by WP_021725153.1.

Subsystem: Methionine Metabolism